Cardiolipin Biosynthesis CL(10:0/10:0/22:1(11Z)/26:1(9Z)) (SMP0002881, PW003679)

Organism: Saccharomyces cerevisiae
Category: Metabolite Pathway / Metabolic

Description:
The biosynthesis of cardiolipin (CL) begins in the endoplasmic reticulum. Glycerone phosphate interacts with an NADPH resulting in the release of NADP and glycerol 3-phosphate. Glycerol 3-phosphate reacts with glycerol-3-phosphate O-acyltransferase resulting in the release of 1-acyl-sn-glycerol 3-phosphate (lysophosphatidic acid or LysoPA). The resulting compound reacts with an acyl-CoA via lysophosphatidate acyltransferase, resulting in the release of a phosphatidic acid (PA or 1,2-diacyl-sn-glycerol 3-phosphate). Phosphatidic acid is transported to the mitochondrial outer membrane. Once in, it gets transported into the mitochondrial inner membrane. The phosphatidic acid reacts with cytidine triphosphate through a phosphatidate cytidyltransferase resulting in the release of a CDP-diacylglycerol (CDP-DG). The resulting compound reacts with a glycerol 3-phosphate through a CDP-diacylglycerol-glycerol-3-phosphate 3-phosphatidyltransferase resulting in the release of cytidine monophosphate and phosphatidylglycerophosphate (PGP). PGP reacts with phosphatidylglycerophosphatase GEP4 resulting in the release of phosphatidylglycerol (PG). PG reacts with a CDP-DG through a cardiolipin synthase resulting in the release of CL and cytidine monophosphate. Cardiolipin remodelling begins with the removal of an acyl chain to form 1-monolysocardiolipin (1-MLCL) via the lipase Cld1p. This is followed by the enzyme Taz1p transferring an acyl chain from a phospholipid (e.g. phosphatidylcholine) to reform cardiolipin.

Steps:
1. Hydrogen Ion + Glycerone phosphate + NADPH => NADP + Glycerol 3-phosphate
2. (2E)-Hexadecenoyl-CoA + Glycerol 3-phosphate => Coenzyme A + 1-palmitoylglycerol 3-phosphate; catalyst: Glycerol-3-phosphate O-acyltransferase (GPT2, SCT1)
3. Palmityl-CoA + 1-palmitoylglycerol 3-phosphate => Coenzyme A + PA(10:0/10:0); catalyst: oleoyl-CoA: lysophosphatidate acyltransferase (LOA1, ALE1, TGL4, SLC1, TGL5)
4. Transport: PA(10:0/10:0) [Mitochondrial Outer Membrane] => PA(10:0/10:0) [Inner Membrane]; transporter: Ups1/Mdm35p heterodimer (UPS1, MDM35)
5. Transport: PA(10:0/10:0) [Endoplasmic Reticulum] => PA(10:0/10:0) [Mitochondrial Outer Membrane]; transporter: ERMES COMPLEX (MMM1, MDM12, MDM10, MDM34)
6. Cytidine triphosphate + Hydrogen Ion + PA(10:0/10:0) => CDP-DG(10:0/10:0) + Pyrophosphate; catalyst: Phosphatidate cytidylyltransferase (CDS1, TAM41); EC 2.7.7.41
7. CDP-DG(10:0/10:0) + Glycerol 3-phosphate => Cytidine monophosphate + PGP(10:0/10:0) + Hydrogen Ion; catalyst: CDP-diacylglycerol--glycerol-3-phosphate 3-phosphatidyltransferase (PGS1); EC 2.7.8.5
8. PGP(10:0/10:0) + Water => PG(10:0/10:0) + Phosphate; catalyst: Phosphatidylglycerophosphatase GEP4, mitochondrial (GEP4); EC 3.1.3.27
9. PG(10:0/10:0) + CDP-DG(16:0/16:0) => Cytidine monophosphate + Hydrogen Ion + CL(10:0/10:0/22:1(11Z)/26:1(9Z)); catalyst: Cardiolipin synthase (CMP-forming) (CRD1); EC 2.7.8.41
10. CL(10:0/10:0/22:1(11Z)/26:1(9Z)) => CL(10:0/10:0/22:1(11Z)/26:1(9Z)) (the change is not specified)
11. CL(10:0/10:0/22:1(11Z)/26:1(9Z)) => 1-MLCL(0:0/16:0/16:0/16:0); catalyst: lipase Cldp1 (CENPK1137D_3078)
12. 1-MLCL(0:0/16:0/16:0/16:0) => 2-MLCL(16:0/16:0/16:0/0:0)
13. 2-MLCL(16:0/16:0/16:0/0:0) => 2-MLCL(16:0/16:0/16:0/0:0) (the change is not specified)
14. 2-MLCL(16:0/16:0/16:0/0:0) => CL(10:0/10:0/22:1(11Z)/26:1(9Z)); catalyst: transacylase Taz1p (CENPK1137D_1833)

Proteins:
Glycerol-3-phosphate O-acyltransferase 2 (GPT2, P36148); Glycerol-3-phosphate O-acyltransferase 1 (SCT1, P32784); acyl-CoA:lyso-phospholipid acyltransferase (ALE1, Q08548); Probable 1-acyl-sn-glycerol-3-phosphate acyltransferase (SLC1, P33333); Lipase 4 (TGL4, P36165); Lysophosphatidic acid:oleoyl-CoA acyltransferase 1 (LOA1, Q06508); Lipase 5 (TGL5, Q12043); CDP-diacylglycerol--glycerol-3-phosphate 3-phosphatidyltransferase (PGS1, P25578); Phosphatidate cytidylyltransferase, mitochondrial (TAM41, P53230); Phosphatidylglycerophosphatase GEP4, mitochondrial (GEP4, P38812); Protein UPS1, mitochondrial (UPS1, Q05776); Mitochondrial distribution and morphology protein 34 (MDM34, P53083); Phosphatidate cytidylyltransferase (CDS1, P38221); Mitochondrial distribution and morphology protein 35 (MDM35, O60200); Maintenance of mitochondrial morphology protein 1 (MMM1, P41800); Mitochondrial distribution and morphology protein 10 (MDM10, P18409); Mitochondrial distribution and morphology protein 12 (MDM12, Q92328); Cardiolipin synthase (CMP-forming) (CRD1, Q07560); lipase Cldp1 (CENPK1137D_3078, N1P9W4); transacylase Taz1p (CENPK1137D_1833, N1NWI7)

Metabolites:
(2E)-Hexadecenoyl-CoA; 1-MLCL(0:0/16:0/16:0/16:0); 1-palmitoylglycerol 3-phosphate; 2-MLCL(16:0/16:0/16:0/0:0); CDP-DG(10:0/10:0); CDP-DG(16:0/16:0); CL(10:0/10:0/22:1(11Z)/26:1(9Z)); Coenzyme A; Cytidine monophosphate; Cytidine triphosphate; Glycerol 3-phosphate; Glycerone phosphate; Hydrogen Ion; NADP; NADPH; PA(10:0/10:0); PG(10:0/10:0); PGP(10:0/10:0); Palmityl-CoA; Phosphate; Pyrophosphate; Water

References:
PMID 8196651, PMID 7961476, PMID 15210723, PMID 7476212, PMID 8789261, PMID 9169874, PMID 11544256, PMID 8196765, PMID 24374639, PMID 7608137, PMID 1332308, PMID 8972579, PMID 8203164